A KEGG organism pathway
Organism: Buchnera aphidicola W106 (Myzus persicae) (Prokaryotes > Bacteria > Enterobacteria > Buchnera)
The steps and any description are KEGG's general ones. This genome's genes are matched to them by orthology.

Reactions:
- [Dihydrolipoyllysine-residue succinyltransferase] S-glutaryldihydrolipoyllysine => Glutaryl-CoA. Glutaryl-CoA + Enzyme N6-(dihydrolipoyl)lysine <=> CoA + [Dihydrolipoyllysine-residue succinyltransferase] S-glutaryldihydrolipoyllysine (R02571, EC 2.3.1.61). Catalysed by 2-oxoglutarate dehydrogenase E2 component (dihydrolipoamide succinyltransferase): sucb (BUMPW106_CDS00293).
- Enzyme N6-(dihydrolipoyl)lysine => Enzyme N6-(lipoyl)lysine. Enzyme N6-(dihydrolipoyl)lysine + NAD+ <=> Enzyme N6-(lipoyl)lysine + NADH + H+ (R07618, EC 1.8.1.4). Catalysed by dihydrolipoyl dehydrogenase: lpda (BUMPW106_CDS00388).

The pathway described above: Lysine degradation - Buchnera aphidicola W106 (Myzus persicae)
KEGG pathway bapw00310
Class: Metabolism > Amino acid metabolism
